One subsystem of AGORA2 Helicobacter pylori CPY6081, a genome-scale metabolic model of Helicobacter pylori CPY6081, version 2.01: 4 reactions and 8 genes.
Reactions are grouped by the subsystem they have in other AGORA2 strains.

- 2-Dehydro-3-deoxy-D-galactonate 6-phosphate ⇌ Glyceraldehyde 3-phosphate + Pyruvate in the cytoplasm. 2-dehydro-3-deoxy-6-phosphogalactonate aldolase (EC 4.1.2.21), encoded by WP_000857005.1 or AYS39_RS03610 or AYS39_RS06710.
- D-Glucose 1-phosphate + H+ + UTP ⇌ Diphosphate + UDPglucose in the cytoplasm. UTP-Glucose-1-Phosphate Uridylyltransferase (EC 2.7.7.9), encoded by AYS39_RS03080 or galU.
- UDPglucose ⇌ UDP-D-galactose(2-) in the cytoplasm. UDPglucose 4-Epimerase (EC 5.1.3.2), encoded by WP_001186083.1 or AYS39_RS01185.
- 1,4-Lactone + H2O ⇌ 4-Hydroxyacid + H+ in the cytoplasm. 1,4-Lactone hydroxyacylhydrolase, encoded by pth.

Genes: WP_000857005.1, AYS39_RS03610, AYS39_RS06710, AYS39_RS03080, galU, pth, WP_001186083.1, AYS39_RS01185

Subsystem: Galactose metabolism